A KEGG organism pathway
Organism: Variovorax paradoxus S110 (Prokaryotes > Bacteria > Betaproteobacteria > Variovorax)
The steps and any description are KEGG's general ones. This genome's genes are matched to them by orthology.

Genes
- Vapar_0921: D-alanine/D-alanine ligase [K01921; EC 6.3.2.4]
- Vapar_0229: alanine racemase [K01775; EC 5.1.1.1]
- Vapar_0915: UDP-N-acetylmuramoylalanyl-D-glutamyl-2,6-diaminopimelate/D-alanyl-D-alanyl ligase [K01929; EC 6.3.2.10]
- Vapar_0916: phospho-N-acetylmuramoyl-pentapeptide-transferase [K01000; EC 2.7.8.13]
- Vapar_0919: UDP-N-acetylglucosamine--N-acetylmuramyl-pentapeptide pyrophosphoryl-undecaprenol N-acetylglucosamine transferase [K02563; EC 2.4.1.227]

This pathway is Vancomycin resistance - Variovorax paradoxus S110.
KEGG pathway vap01502
Class: Human Diseases > Drug resistance: antimicrobial
